Alternate Carbon source in an organism or community that the file does not name
Subsystem of P2_D12 (Mvgnu/glyclact), a genome-scale metabolic model of an organism or community that the file does not name. It holds 3 reactions and 1 gene.
The model file names no subsystems; reactions are grouped by the subsystem or pathway that their identifiers have in BiGG, VMH, KEGG or MetaCyc, so a group may be only a fragment of its pathway.

reaction | equation | compartment | EC | gene rule | PMID
D Galactosamine transport via PEPPyr  periplasm | D Galactosamine C6H13NO5 [periplasm] + Phosphoenolpyruvate [cytosol] -> D Galactosamine 6 phosphate C6H14NO8P [cytosol] + Pyruvate [cytosol] | several | - | - | -
N Acetyl D Galactosamine 6 phosphate isomerase | D Galactosamine 6 phosphate C6H14NO8P + H2O -> Ammonium + D-Tagatose 6-phosphate | cytosol | 5.3.1.- | - | -
Raffinose hydrolase | H2O + Raffinose -> D-Fructose + Melibiose | periplasm | 3.2.1.26 | JOLBCOOK_01077 | -